Sulfur relay system - Ralstonia pseudosolanacearum FQY_4
KEGG pathway rse04122
Organism: Ralstonia pseudosolanacearum FQY_4 (Prokaryotes > Bacteria > Betaproteobacteria > Ralstonia)
Derived from the reference map by orthology, which does not show that the pathway is active here.
Class: Genetic Information Processing > Folding, sorting and degradation

[Interactions and regulation (reference wiring, genes placed by orthology)]
  iscS activates F504_2185 [TST].
  iscS activates F504_832 [tusA].
  moaD/F504_4810 [moaD] binds F504_373 [moeB].
  moaD/F504_4810 [moaD] activates moaE.
  iscS activates F504_373 [moeB].

[Genes]
  iscS (F504_984): Cysteine desulfurase [K04487; EC 2.8.1.7]
  F504_2185: Thiosulfate sulfurtransferase, rhodanese [K01011; EC 2.8.1.1, 2.8.1.2]
  F504_832: SirA-like protein [K04085; EC 2.8.1.-]
  mnmA (F504_2647): tRNA-specific 2-thiouridylase MnmA [K00566; EC 2.8.1.13]
  moaE (F504_1364): Molybdenum cofactor biosynthesis protein MoaE [K03635; EC 2.8.1.12]
  moaA (F504_1006): Molybdenum cofactor biosynthesis protein MoaA [K03639; EC 4.1.99.22]
  moaD (F504_1363): Molybdenum cofactor biosynthesis protein MoaD [K03636]
  F504_4810: Molybdopterin converting factor, small subunit [K03636]
  F504_373: Dinucleotide-utilizing enzymes involved in molybdopterin and thiamine biosynthesis family 2 [K21029; EC 2.7.7.80]
  moaC (F504_573): Molybdenum cofactor biosynthesis protein MoaC [K03637; EC 4.6.1.17]
  F504_922: Molybdopterin biosynthesis Mog protein, molybdochelatase [K03831; EC 2.7.7.75]
  thiS (F504_118): Sulfur carrier protein ThiS [K03154]
